One subsystem of SRR22360827_bin.14 (ParkinsonLab/Chicken_microbiome), a genome-scale metabolic model of an organism or community that the file does not name: 5 reactions and 2 genes.
The model file names no subsystems; reactions are grouped by the subsystem or pathway that their identifiers have in BiGG, VMH, KEGG or MetaCyc, so a group may be only a fragment of its pathway.

reaction | equation | compartment | EC | gene rule | PMID
Adenosine aminohydrolase | H+ + H2O + Adenosine => NH3 + Inosine | cytosol | 3.5.4.4 | k141_82640_2833_1856 | -
Deoxyguanosine:orthophosphate ribosyltransferase | Phosphate + Deoxyguanosine <=> deoxyribose-1-phosphate + Guanine | cytosol | 2.4.2.2, 2.4.2.4 | k141_69764_2826_3998 | -
deoxyuridine:orthophosphate 2-deoxy-D-ribosyltransferase | Phosphate + Deoxyuridine <=> deoxyribose-1-phosphate + Uracil | cytosol | 2.4.2.2, 2.4.2.4 | k141_69764_2826_3998 | -
Deoxyinosine:orthophosphate ribosyltransferase | Phosphate + Deoxyinosine <=> deoxyribose-1-phosphate + HYXN | cytosol | 2.4.2.2, 2.4.2.4 | k141_69764_2826_3998 | -
Deoxyadenosine aminohydrolase | H+ + H2O + Deoxyadenosine => NH3 + Deoxyinosine | cytosol | 3.5.4.4 | k141_82640_2833_1856 | -

Genes: k141_82640_2833_1856, k141_69764_2826_3998

Subsystem: adenine and adenosine salvage III